tmpcompute (MatheusAmorim7/archivesforfastcore): Pentose phosphate pathway
Organism: an organism or community that the file does not name
4 reactions.
The model file names no subsystems; reactions are grouped by the subsystem or pathway that their identifiers have in BiGG, VMH, KEGG or MetaCyc, so a group may be only a fragment of its pathway.

- Ribose-5P(r) <=> Ribulose-5P(r) in the golErMi. D-Ribose-5-phosphate ketol-isomerase Pentose phosphate pathway EC:5.3.1.6, no gene assigned.
- 2-Deoxy-D-ribose-1P(c) <=> 2-Deoxy-D-ribose-5P(c) in the cyto. r0570, no gene assigned.
- Xylitol(c) + NAD+(c) <=> L-Xylulose(c) + NADH(c) in the cyto. Xylitol:NAD oxidoreductase Pentose and glucuronate interconversions EC:1.1.1.15 (EC 1.1.1.10, 1.1.1.14), no gene assigned.
- NADH(c) + Ribose(c) <=> Ribitol(c) + NAD+(c) in the cyto. Ribitol:NAD+ 2-oxidoreductase Pentose and glucuronate interconversions EC:1.1.1.56 (EC 1.1.1.21), no gene assigned.